Published model AraGEM: Selenocompound metabolism
Organism: Arabidopsis thaliana
6 reactions and 6 genes.
The model file names no subsystems; reactions are grouped by the subsystem or pathway that their identifiers have in BiGG, VMH, KEGG or MetaCyc, so a group may be only a fragment of its pathway.

- S-Adenosyl-L-methionine + Selenomethionine -> S-Adenosyl-L-homocysteine + Se-Methylselenomethionine in the cytosol. methionine S-methyltransferase (gb|AAD49574.1), encoded by MMT [AT5G49810].
- ATP_c + Selenomethionine + tRNA(Met)_c -> AMP_c + Pyrophosphate_c + Selenomethionyl-tRNA(Met) in the cytosol. methionyl-tRNA synthetase / methionine--tRNA ligase / MetRS (cpMetRS), encoded by OVA1 [AT3G55400] or AT4G13780.
- ATP_c + Selenate <-> Adenylylselenate + Pyrophosphate_c in the cytosol. sulfate adenylyltransferase 3 / ATP-sulfurylase 3 (APS3), encoded by APS3 [AT4G14680] or APS4 [AT5G43780].
- O-Phosphorylhomoserine + Selenocysteine -> Orthophosphate_c + Selenocystathionine in the cytosol. cystathionine gamma-synthase, chloroplast / O-succinylhomoserine (Thiol)-lyase (CGS), encoded by MTO1 [AT3G01120].
- H2O_c + Selenocystathionine -> NH3_c + Pyruvate_c + Selenohomocysteine in the cytosol. cystathionine beta-lyase, chloroplast / beta-cystathionase / cysteine lyase (CBL), no gene assigned.
- O-Succinylhomoserine + Selenocysteine -> Selenocystathionine + Succinate_c in the cytosol. cystathionine gamma-synthase, chloroplast / O-succinylhomoserine (Thiol)-lyase (CGS), encoded by MTO1 [AT3G01120].

Genes: MMT, OVA1, AT4G13780, APS3, APS4, MTO1